GCA_900637515.1 (dienerlab/2026_strain_course): 3-methylbutanol biosynthesis (engineered)
Organism: an organism or community that the file does not name
23 reactions and 4 genes.

1. Ethanol:NAD+ oxidoreductase (rxn00543_c0), EC 1.1.1.1
   NAD + Ethanol ⇌ H+ + NADH + Acetaldehyde  (cytosol)
   Genes: LR134375_1_1854
   KEGG R00754; MetaNetX MNXR95725

2. (2R,3S)-3-methylmalate:NAD+ oxidoreductase (rxn00735_c0), EC 1.1.1.85
   NAD + D-erythro-3-Methylmalate → CO2 + NADH + 2-Oxobutyrate  (cytosol)
   Genes: LR134375_1_83
   KEGG R00994; MetaNetX MNXR106779

3. Glycerol:NAD+ oxidoreductase (rxn00763_c0), EC 1.1.1.21
   NAD + Glycerol ⇌ H+ + NADH + D-Glyceraldehyde  (cytosol)
   Genes: LR134375_1_1730 or LR134375_1_1854
   KEGG R01036; MetaNetX MNXR95709

4. acetyl-CoA:3-methyl-2-oxobutanoate C-acetyltransferase (thioester-hydrolysing, carboxymethyl-forming) (rxn00902_c0), EC 2.3.3.13
   H2O + Acetyl-CoA + 3-Methyl-2-oxobutanoate → H+ + CoA + 2-Isopropylmalate  (cytosol)
   Genes: LR134375_1_80
   KEGG R01213; MetaNetX MNXR100879

5. Retinol:NAD+ oxidoreductase (rxn01530_c0), EC 1.1.1.1
   NAD + Retinol ⇌ H+ + NADH + Retinal  (cytosol)
   Genes: LR134375_1_1854
   KEGG R02124; MetaNetX MNXR103439

6. (R)-Mevalonate:NAD+ oxidoreductase (rxn01608_c0), EC 1.1.1.1
   NADH + Mevaldate → NAD + Mevalonic acid  (cytosol)
   Genes: LR134375_1_1854
   KEGG R02246; MetaNetX MNXR107403

7. Propane-1,3-diol:NAD+ 1-oxidoreductase (rxn01710_c0), EC 1.1.1.1
   H+ + NADH + Propanal ⇌ NAD + Optal  (cytosol)
   Genes: LR134375_1_1854
   KEGG R02377; MetaNetX MNXR95727

8. Phenylethylalcohol:NAD+ oxidoreductase (rxn01902_c0), EC 1.1.1.1
   NAD + 2-phenylethanol ⇌ H+ + NADH + alpha-Tolualdehyde  (cytosol)
   Genes: LR134375_1_1854
   KEGG R02611; MetaNetX MNXR95722

9. (3S)-3-Methyl-2-oxopentanoate carboxy-lyase (rxn02748_c0), EC 4.1.1.72
   H+ + 3MOP → CO2 + 2-Methylbutanal  (cytosol)
   KEGG R03894; MetaNetX MNXR94925

10. 4-Hydroxyphenylethanol:NAD+ oxidoreductase (rxn02996_c0), EC 1.1.1.1
   NAD + Tyrosol ⇌ H+ + NADH + 4-Hydroxyphenylacetaldehyde  (cytosol)
   Genes: LR134375_1_1854
   KEGG R04304; MetaNetX MNXR108795

11. 3-Isopropylmalate:NAD+ oxidoreductase (rxn03062_c0), EC 1.1.1.85
   NAD + 3-Isopropylmalate ⇌ H+ + NADH + 2-isopropyl-3-oxosuccinate  (cytosol)
   Genes: LR134375_1_83
   KEGG R04426; MetaNetX MNXR100878

12. rxn03282 (rxn03282_c0), EC 1.1.1.1
   NAD + 5beta-Cholestane-3alpha,7alpha,26-triol ⇌ H+ + NADH + 3alpha,7alpha-Dihydroxy-5beta-cholestan-26-al  (cytosol)
   Genes: LR134375_1_1854
   KEGG R04805; MetaNetX MNXR109129

13. 3,4-Dihydroxyphenylethyleneglycol:NAD+ oxidoreductase (rxn03333_c0), EC 1.1.1.1
   NAD + 3,4-Dihydroxyphenylethyleneglycol ⇌ H+ + NADH + 3,4-Dihydroxymandelaldehyde  (cytosol)
   Genes: LR134375_1_1854
   KEGG R04880; MetaNetX MNXR94833

14. 3-Methylbutanol:NAD(P) oxidoreductase (rxn03955_c0), EC 1.1.1.1
   NAD + Isoamyl alcohol ⇌ H+ + NADH + 3-Methylbutanal  (cytosol)
   Genes: LR134375_1_1854
   MetaNetX MNXR95720

15. 1-hydroxymethylnaphthalene:NAD+ oxidoreductase (rxn04726_c0), EC 1.1.1.1
   NAD + 1-Naphthalenemethanol ⇌ H+ + NADH + 1-Naphthaldehyde  (cytosol)
   Genes: LR134375_1_1854
   KEGG R06917; MetaNetX MNXR110642

16. (2-naphthyl)methanol:NAD+ oxidoreductase (rxn04736_c0), EC 1.1.1.1
   NAD + (2-Naphthyl)methanol ⇌ H+ + NADH + 2-Naphthaldehyde  (cytosol)
   Genes: LR134375_1_1854
   KEGG R06927; MetaNetX MNXR110652

17. Trichloroethanol:NAD+ oxidoreductase (rxn04908_c0), EC 1.1.1.1
   H+ + NADH + Chloral hydrate → H2O + NAD + Trichloroethanol  (cytosol)
   Genes: LR134375_1_1854
   KEGG R07105; MetaNetX MNXR110813

18. 3-isopropylmalate dehydrogenase (rxn11245_c0), EC 1.1.1.85
   NAD + 3-Isopropylmalate → CO2 + NADH + 4MOP  (cytosol)
   Genes: LR134375_1_83
   KEGG R10052; MetaNetX MNXR113436

19. alcophosphamide:NAD+ oxidoreductase (rxn11809_c0), EC 1.1.1.1
   H+ + NADH + Aldophosphamide ⇌ NAD + Alcophosphamide  (cytosol)
   Genes: LR134375_1_1854
   KEGG R08281; MetaNetX MNXR111836

20. 2-phenyl-1,3-propanediol monocarbamate:NAD+ oxidoreductase (rxn11834_c0), EC 1.1.1.1
   NAD + 2-Phenyl-1,3-propanediol monocarbamate ⇌ H+ + NADH + 3-Carbamoyl-2-phenylpropionaldehyde  (cytosol)
   Genes: LR134375_1_1854
   KEGG R08306; MetaNetX MNXR111858

21. 4-hydroxy-5-phenyltetrahydro-1,3-oxazin-2-one:NAD+ oxidoreductase (rxn11838_c0), EC 1.1.1.1
   NAD + 4-Hydroxy-5-phenyltetrahydro-1,3-oxazin-2-one ⇌ H+ + NADH + 5-Phenyl-1,3-oxazinane-2,4-dione  (cytosol)
   Genes: LR134375_1_1854
   KEGG R08310; MetaNetX MNXR111862

22. trans-3-Chloro-2-propene-1-ol:NAD+ oxidoreductase (rxn14054_c0), EC 1.1.1.1
   NAD + trans-3-Chloro-2-propene-1-ol ⇌ H+ + NADH + 3-Chloroallyl aldehyde  (cytosol)
   Genes: LR134375_1_1854
   KEGG R05233; MetaNetX MNXR109409

23. cis-3-Chloro-2-propene-1-ol:NAD+ oxidoreductase (rxn14089_c0), EC 1.1.1.1
   NAD + cis-3-Chloro-2-propene-1-ol ⇌ H+ + NADH + cis-3-Chloroallyl aldehyde  (cytosol)
   Genes: LR134375_1_1854
   KEGG R05234; MetaNetX MNXR109410

Genes: LR134375_1_1854, LR134375_1_83, LR134375_1_1730, LR134375_1_80